Triacylglycerol Degradation TG(18:3(9Z,12Z,15Z)/22:1(13Z)/18:1(11Z)) (SMP0013464, PW014328)

Organism: Arabidopsis thaliana
Category: Metabolite Pathway / Metabolic

Summary:
In higher plants, the primary seed storage reserve is triacylglycerol rather than carbohydrates. Thus, triacylglycerol degradation is an important pathway from which plants obtain energy for growth. First, triacylglycerol lipase, an enzyme localized to the oil body (storage vacuole) membrane, catalyzes the conversion of a triglyceride into a 1,2-diglyceride. Second, the predicted enzyme diglyceride lipase (coloured orange in the image) is theorized to catalyze the conversion of a 1,2-diglyceride iinto a 2-acylglycerol. Third, a 2-acylglycerol is spontaneously converted into a 1-monoglyceride. Fourth, acylhydrolase catalyzes the conversion of a 1-monoglyceride into glycerol. Fifth, glycerol kinase catalyzes the conversion of glycerol into glycerol 3-phosphate. Sixth, glycerol-3-phosphate dehydrogenase (coloured dark green in the image), localized to the mitochondrial inner membrane, catalyzes the conversion of glycerol 3-phosphate into glycerone phosphate.

Proteins:
glycerol kinase (NHO1, Q9M8L4); acylhydrolase (DSEL, O49523); glycerol 3-phosphate transporter (?, Z0Z000); glycerol-3-phosphate dehydrogenase (SDP6, Q9SS48); diglyceride lipase (?, Z0Z000); triacylglycerol lipase (SDP1, Q9LZA6)

Metabolites:
Adenosine diphosphate; Adenosine triphosphate; Alpha-Linolenic acid; DG(18:3(9Z,12Z,15Z)/22:1(13Z)/0:0); Erucic acid; Glycerol; Glycerol 3-phosphate; Glycerone phosphate; Hydrogen Ion; MG(0:0/22:1(13Z)/0:0); MG(22:1(13Z)/0:0/0:0); TG(18:3(9Z,12Z,15Z)/22:1(13Z)/18:1(11Z)); Water; an electron-transfer quinone; cis-Vaccenic acid; electron-transfer quinol

Reactions and transport:
1. Water + TG(18:3(9Z,12Z,15Z)/22:1(13Z)/18:1(11Z)) => Hydrogen Ion + cis-Vaccenic acid + DG(18:3(9Z,12Z,15Z)/22:1(13Z)/0:0); catalyst: triacylglycerol lipase (SDP1); EC 3.1.1.3
2. Water + DG(18:3(9Z,12Z,15Z)/22:1(13Z)/0:0) => Alpha-Linolenic acid + MG(0:0/22:1(13Z)/0:0) + Hydrogen Ion; catalyst: diglyceride lipase (?); EC 3.1.1.34/3.1.1.79
3. MG(0:0/22:1(13Z)/0:0) => MG(22:1(13Z)/0:0/0:0); spontaneous
4. Water + MG(22:1(13Z)/0:0/0:0) => Glycerol + Hydrogen Ion + Erucic acid; catalyst: acylhydrolase (DSEL); EC 3.1.1.23
5. Glycerol + Adenosine triphosphate <=> Adenosine diphosphate + Hydrogen Ion + Glycerol 3-phosphate; catalyst: glycerol kinase (NHO1); EC 2.7.1.30
6. Transport: Glycerol 3-phosphate [Cytosol] => Glycerol 3-phosphate [Mitochondrial Inner Membrane]; transporter: glycerol 3-phosphate transporter (?)
7. Glycerol 3-phosphate + an electron-transfer quinone => Glycerone phosphate + electron-transfer quinol; catalyst: glycerol-3-phosphate dehydrogenase (SDP6); EC 1.1.5.3

Linked pathways:
diacylglycerol and triacylglycerol biosynthesis via TG(18:3(9Z,12Z,15Z)/22:1(13Z)/18:1(11Z))

References:
PMID 22303259, PMID 21477884, PMID 14756771, PMID 12586344, PMID 11130712, PMID 27862469, PMID 11130713